A KEGG organism pathway
Organism: Rhodococcus sp. AH-ZY2 (Prokaryotes > Bacteria > Actinomycetota > Rhodococcus)
Genes are placed on KEGG's reference pathway by orthology. The organism may not use every step.

## Reactions
2-Amino-2-deoxyisochorismate => (5S,6S)-6-Amino-5-hydroxycyclohexa-1,3-diene-1-carboxylate. 2-Amino-2-deoxyisochorismate + H2O <=> (5S,6S)-6-Amino-5-hydroxycyclohexa-1,3-diene-1-carboxylate + Pyruvate (R11463, EC 3.3.2.15). Catalysed by trans-2,3-dihydro-3-hydroxyanthranilic acid synthase: QNA09_27885.
Chorismate => Anthranilate. Chorismate + L-Glutamine <=> Anthranilate + Pyruvate + L-Glutamate (R00986, EC 4.1.3.27). Catalysed by anthranilate synthase component I: QNA09_12560.

Name of this pathway: Phenazine biosynthesis - Rhodococcus sp. AH-ZY2
KEGG pathway rhoy00405
Class: Metabolism > Biosynthesis of other secondary metabolites
